AGORA2 Campylobacter jejuni subsp jejuni 1997 1: Flavonoid, isoflavonoid, and polyphenol metabolism
Organism: Campylobacter jejuni subsp jejuni 1997 1
15 reactions and 10 genes.

- gamma-Coniceine + NADPH <-> Coniine + NADP+ in the cytosol. Gamma-Coniceine reductase, encoded by WP_002856406.1.
- Caffeoyl-CoA + Pelargonidin 3,5-di-beta-D-glucoside <-> CoA + H+ + Pelargonidin 3-glucoside 5-caffeoylglucoside in the cytosol. hydroxycinnamoyl-CoA:anthocyanidin 3,5-diglucoside 5-O-glucoside-6-O-hydroxycinnamoyltransferase, encoded by CJE16_RS02625.
- Caffeoyl-CoA + Delphinidin 3,5-diglucoside <-> CoA + Delphinidin 3-glucoside 5-caffoyl-glucoside + H+ in the cytosol. hydroxycinnamoyl-CoA:anthocyanidin 3,5-diglucoside 5-O-glucoside-6-O-hydroxycinnamoyltransferase, encoded by CJE16_RS02625.
- 4-coumaroyl-CoA(4-) + Pelargonidin 3,5-di-beta-D-glucoside <-> Pelargonidin 3-O-beta-D-glucoside 5-O-(6-coumaroyl-beta-D-glucoside) + CoA in the cytosol. hydroxycinnamoyl-CoA:anthocyanidin 3,5-diglucoside 5-O-glucoside-6-O-hydroxycinnamoyltransferase, encoded by CJE16_RS02625.
- 4-coumaroyl-CoA(4-) + Delphinidin 3,5-diglucoside <-> Delphinidin 3-O-beta-D-glucoside 5-O-(6-coumaroyl-beta-D-glucoside) + CoA in the cytosol. hydroxycinnamoyl-CoA:anthocyanidin 3,5-diglucoside 5-O-glucoside-6-O-hydroxycinnamoyltransferase, encoded by CJE16_RS02625.
- Caffeoyl-CoA + Cyanin <-> Cyanidin 3-glucoside 5-caffeoylglucoside + CoA + H+ in the cytosol. hydroxycinnamoyl-CoA:anthocyanidin 3,5-diglucoside 5-O-glucoside-6-O-hydroxycinnamoyltransferase, encoded by CJE16_RS02625.
- 4-coumaroyl-CoA(4-) + Cyanin <-> Cyanidin 3-O-beta-D-glucoside 5-O-(6-coumaroyl-beta-D-glucoside) + CoA in the cytosol. hydroxycinnamoyl-CoA:anthocyanidin 3,5-diglucoside 5-O-glucoside-6-O-hydroxycinnamoyltransferase, encoded by CJE16_RS02625.
- anthranilate + Malonyl-CoA <-> CoA + N-Malonylanthranilate in the cytosol. Malonyl-CoA:anthranilate N-malonyltransferase, encoded by CJE16_RS06060 or WP_002898922.1.
- 16-Methoxy-2,3-dihydro-3-hydroxytabersonine + S-Adenosyl-L-methionine <-> S-Adenosyl-L-homocysteine + Deacetoxyvindoline + H+ in the cytosol. S-adenosyl-L-methionine:16-methoxy-2,3-dihydro-3-hydroxytabersonine N-methyltransferase, encoded by WP_002810720.1 or CJE16_RS05835.
- S-Adenosyl-L-methionine + Apigenin <-> Acacetin + S-Adenosyl-L-homocysteine + H+ in the cytosol. S-Adenosyl-L-methionine:5,7,4-trihydroxyflavone 4-O-methyltransferase, encoded by CJE16_RS04100.
- NAD+ + (R)-Mandelate <-> Benzoylformate + H+ + NADH in the cytosol. (R)-mandelate:NAD+ 2-oxidoreductase, encoded by WP_002868665.1 or CJE16_RS03215.
- H2O + NAD+ + (R)-(+)-Citronellal <-> Citronellate + 2 H+ + NADH in the cytosol. (R)-(+)-Citronellal:NAD+ Oxidoreductase, encoded by CJE16_RS03215 or WP_002868665.1.
- H2O + NAD+ + (S)-3,7-Dimethyloct-6-enal <-> Citronellate + 2 H+ + NADH in the cytosol. (S)-(-)-Citronellal:NAD+ Oxidoreductase, encoded by WP_002868665.1 or CJE16_RS03215.
- Violaxanthin <-> Neoxanthin in the cytosol. violaxanthin-neoxanthin isomerase (epoxide-opening), encoded by WP_002899796.1.
- 9-cis-Neoxanthin <-> 9-cis-Violaxanthin in the cytosol. violaxanthin-neoxanthin isomerase (epoxide-opening), encoded by WP_002899796.1.